AGORA2 uncultured Blautia sp ERR1022472: Glycerophospholipid metabolism
Organism: uncultured Blautia sp ERR1022472
118 reactions and 21 genes.

reaction | equation | compartment | EC | gene rule | PMID
AGPAT140: 1-tetradecanoyl-sn-glycerol 3-phosphate O-acyltransferase (n-C14:0) | 1-tetradecanoyl-sn-glycerol 3-phosphate + Myristoyl-ACP (n-C14:0ACP) → acyl carrier protein + 1,2-ditetradecanoyl-sn-glycerol 3-phosphate | cytosol | 2.3.1.51 | uncultured_Blautia_sp_ERR1022472.RAST.CDS.3707 or uncultured_Blautia_sp_ERR1022472.RAST.CDS.2528 | -
DASYN140: CDP-diacylglycerol synthetase (n-C14:0) | CTP + H+ + 1,2-ditetradecanoyl-sn-glycerol 3-phosphate → CDP-1,2-ditetradecanoylglycerol + Diphosphate | cytosol | 2.7.7.41 | uncultured_Blautia_sp_ERR1022472.RAST.CDS.985 | -
PGSA140: Phosphatidylglycerol synthase (n-C14:0) | CDP-1,2-ditetradecanoylglycerol + Glycerol 3-phosphate → CMP + H+ + Phosphatidylglycerophosphate (ditetradecanoyl, n-C14:0) | cytosol | 2.7.8.5 | uncultured_Blautia_sp_ERR1022472.RAST.CDS.934 | -
PSSA140: Phosphatidylserine syntase (n-C14:0) | CDP-1,2-ditetradecanoylglycerol + L-serine → CMP + H+ + phosphatidylserine (ditetradecanoyl, n-C14:0) | cytosol | 2.7.8.8 | uncultured_Blautia_sp_ERR1022472.RAST.CDS.1639 | -
PSD140: Phosphatidylserine decarboxylase (n-C14:0) | H+ + phosphatidylserine (ditetradecanoyl, n-C14:0) → CO2 + phosphatidylethanolamine (ditetradecanoyl, n-C14:0) | cytosol | 4.1.1.65 | uncultured_Blautia_sp_ERR1022472.RAST.CDS.1640 | -
AGPAT181: 1-octadec-7-enoyl-sn-glycerol 3-phosphate O-acyltransferase (n-C18:1) | 1-octadec-11-enoyl-sn-glycerol 3-phosphate + cis-octadec-11-enoyl-[acyl-carrier protein] (n-C18:1) → acyl carrier protein + 1,2-dioctadec-11-enoyl-sn-glycerol 3-phosphate | cytosol | 2.3.1.51 | uncultured_Blautia_sp_ERR1022472.RAST.CDS.3707 or uncultured_Blautia_sp_ERR1022472.RAST.CDS.2528 | -
DASYN181: CDP-diacylglycerol synthetase (n-C18:1) | CTP + H+ + 1,2-dioctadec-11-enoyl-sn-glycerol 3-phosphate → CDP-1,2-dioctadec-11-enoylglycerol + Diphosphate | cytosol | 2.7.7.41 | uncultured_Blautia_sp_ERR1022472.RAST.CDS.985 | -
PGSA181: Phosphatidylglycerol synthase (n-C18:1) | CDP-1,2-dioctadec-11-enoylglycerol + Glycerol 3-phosphate → CMP + H+ + Phosphatidylglycerophosphate (dioctadec-11-enoyl, n-C18:1) | cytosol | 2.7.8.5 | uncultured_Blautia_sp_ERR1022472.RAST.CDS.934 | -
PSSA181: Phosphatidylserine syntase (n-C18:1) | CDP-1,2-dioctadec-11-enoylglycerol + L-serine → CMP + H+ + phosphatidylserine (dioctadec-11-enoyl, n-C18:1) | cytosol | 2.7.8.8 | uncultured_Blautia_sp_ERR1022472.RAST.CDS.1639 | -
PSD181: Phosphatidylserine decarboxylase (n-C18:1) | H+ + phosphatidylserine (dioctadec-11-enoyl, n-C18:1) → CO2 + phosphatidylethanolamine (dioctadec-11-enoyl, n-C18:1) | cytosol | 4.1.1.65 | uncultured_Blautia_sp_ERR1022472.RAST.CDS.1640 | -
DAGK120: diacylglycerol kinase (n-C12:0) | 1,2-Diacyl-sn-glycerol (didodecanoyl, n-C12:0) + ATP → ADP + H+ + 1,2-didodecanoyl-sn-glycerol 3-phosphate | cytosol | 2.7.1.107 | uncultured_Blautia_sp_ERR1022472.RAST.CDS.1441 | -
DASYN120: CDP-diacylglycerol synthetase (n-C12:0) | CTP + H+ + 1,2-didodecanoyl-sn-glycerol 3-phosphate → CDP-1,2-didodecanoylglycerol + Diphosphate | cytosol | 2.7.7.41 | uncultured_Blautia_sp_ERR1022472.RAST.CDS.985 | -
PGSA120: Phosphatidylglycerol synthase (n-C12:0) | CDP-1,2-didodecanoylglycerol + Glycerol 3-phosphate → CMP + H+ + Phosphatidylglycerophosphate (didodecanoyl, n-C12:0) | cytosol | 2.7.8.5 | uncultured_Blautia_sp_ERR1022472.RAST.CDS.934 | -
PSSA120: Phosphatidylserine syntase (n-C12:0) | CDP-1,2-didodecanoylglycerol + L-serine → CMP + H+ + phosphatidylserine (didodecanoyl, n-C12:0) | cytosol | 2.7.8.8 | uncultured_Blautia_sp_ERR1022472.RAST.CDS.1639 | -
PSD120: Phosphatidylserine decarboxylase (n-C12:0) | H+ + phosphatidylserine (didodecanoyl, n-C12:0) → CO2 + phosphatidylethanolamine (didodecanoyl, n-C12:0) | cytosol | 4.1.1.65 | uncultured_Blautia_sp_ERR1022472.RAST.CDS.1640 | -
DAGK140: diacylglycerol kinase (n-C14:0) | 1,2-Diacyl-sn-glycerol (ditetradecanoyl, n-C14:0) + ATP → ADP + H+ + 1,2-ditetradecanoyl-sn-glycerol 3-phosphate | cytosol | 2.7.1.107 | uncultured_Blautia_sp_ERR1022472.RAST.CDS.1441 | -
DAGK141: diacylglycerol kinase (n-C14:1) | 1,2-Diacyl-sn-glycerol (ditetradec-7-enoyl, n-C14:1) + ATP → ADP + H+ + 1,2-ditetradec-7-enoyl-sn-glycerol 3-phosphate | cytosol | 2.7.1.107 | uncultured_Blautia_sp_ERR1022472.RAST.CDS.1441 | -
DASYN141: CDP-diacylglycerol synthetase (n-C14:1) | CTP + H+ + 1,2-ditetradec-7-enoyl-sn-glycerol 3-phosphate → CDP-1,2-ditetradec-7-enoylglycerol + Diphosphate | cytosol | 2.7.7.41 | uncultured_Blautia_sp_ERR1022472.RAST.CDS.985 | -
PGSA141: Phosphatidylglycerol synthase (n-C14:1) | CDP-1,2-ditetradec-7-enoylglycerol + Glycerol 3-phosphate → CMP + H+ + Phosphatidylglycerophosphate (ditetradec-7-enoyl, n-C14:1) | cytosol | 2.7.8.5 | uncultured_Blautia_sp_ERR1022472.RAST.CDS.934 | -
PSSA141: Phosphatidylserine syntase (n-C14:1) | CDP-1,2-ditetradec-7-enoylglycerol + L-serine → CMP + H+ + phosphatidylserine (ditetradec-7-enoyl, n-C14:1) | cytosol | 2.7.8.8 | uncultured_Blautia_sp_ERR1022472.RAST.CDS.1639 | -
PSD141: Phosphatidylserine decarboxylase (n-C14:1) | H+ + phosphatidylserine (ditetradec-7-enoyl, n-C14:1) → CO2 + phosphatidylethanolamine (ditetradec-7-enoyl, n-C14:1) | cytosol | 4.1.1.65 | uncultured_Blautia_sp_ERR1022472.RAST.CDS.1640 | -
DAGK160: diacylglycerol kinase (n-C16:0) | 1,2-Diacyl-sn-glycerol (dihexadecanoyl, n-C16:0) + ATP → ADP + H+ + 1,2-dihexadecanoyl-sn-glycerol 3-phosphate | cytosol | 2.7.1.107 | uncultured_Blautia_sp_ERR1022472.RAST.CDS.1441 | -
DASYN160: CDP-diacylglycerol synthetase (n-C16:0) | CTP + H+ + 1,2-dihexadecanoyl-sn-glycerol 3-phosphate → CDP-1,2-dihexadecanoylglycerol + Diphosphate | cytosol | 2.7.7.41 | uncultured_Blautia_sp_ERR1022472.RAST.CDS.985 | -
PGSA160: Phosphatidylglycerol synthase (n-C16:0) | CDP-1,2-dihexadecanoylglycerol + Glycerol 3-phosphate → CMP + H+ + Phosphatidylglycerophosphate (dihexadecanoyl, n-C16:0) | cytosol | 2.7.8.5 | uncultured_Blautia_sp_ERR1022472.RAST.CDS.934 | -
PSSA160: Phosphatidylserine syntase (n-C16:0) | CDP-1,2-dihexadecanoylglycerol + L-serine → CMP + H+ + phosphatidylserine (dihexadecanoyl, n-C16:0) | cytosol | 2.7.8.8 | uncultured_Blautia_sp_ERR1022472.RAST.CDS.1639 | -
PSD160: Phosphatidylserine decarboxylase (n-C16:0) | H+ + phosphatidylserine (dihexadecanoyl, n-C16:0) → CO2 + phosphatidylethanolamine (dihexadecanoyl, n-C16:0) | cytosol | 4.1.1.65 | uncultured_Blautia_sp_ERR1022472.RAST.CDS.1640 | -
DAGK161: diacylglycerol kinase (n-C16:1) | 1,2-Diacyl-sn-glycerol (dihexadec-9-enoyl, n-C16:1) + ATP → ADP + H+ + 1,2-dihexadec-9-enoyl-sn-glycerol 3-phosphate | cytosol | 2.7.1.107 | uncultured_Blautia_sp_ERR1022472.RAST.CDS.1441 | -
DASYN161: CDP-diacylglycerol synthetase (n-C16:1) | CTP + H+ + 1,2-dihexadec-9-enoyl-sn-glycerol 3-phosphate → CDP-1,2-dihexadec-9-enoylglycerol + Diphosphate | cytosol | 2.7.7.41 | uncultured_Blautia_sp_ERR1022472.RAST.CDS.985 | -
PGSA161: Phosphatidylglycerol synthase (n-C16:1) | CDP-1,2-dihexadec-9-enoylglycerol + Glycerol 3-phosphate → CMP + H+ + Phosphatidylglycerophosphate (dihexadec-9-enoyl, n-C16:1) | cytosol | 2.7.8.5 | uncultured_Blautia_sp_ERR1022472.RAST.CDS.934 | -
PSSA161: Phosphatidylserine syntase (n-C16:1) | CDP-1,2-dihexadec-9-enoylglycerol + L-serine → CMP + H+ + phosphatidylserine (dihexadec-9-enoyl, n-C16:1) | cytosol | 2.7.8.8 | uncultured_Blautia_sp_ERR1022472.RAST.CDS.1639 | -
PSD161: Phosphatidylserine decarboxylase (n-C16:1) | H+ + phosphatidylserine (dihexadec-9-enoyl, n-C16:1) → CO2 + phosphatidylethanolamine (dihexadec-9enoyl, n-C16:1) | cytosol | 4.1.1.65 | uncultured_Blautia_sp_ERR1022472.RAST.CDS.1640 | -
DAGK180: diacylglycerol kinase (n-C18:0) | 1,2-Diacyl-sn-glycerol (dioctadecanoyl, n-C18:0) + ATP → ADP + H+ + 1,2-dioctadecanoyl-sn-glycerol 3-phosphate | cytosol | 2.7.1.107 | uncultured_Blautia_sp_ERR1022472.RAST.CDS.1441 | -
DASYN180: CDP-diacylglycerol synthetase (n-C18:0) | CTP + H+ + 1,2-dioctadecanoyl-sn-glycerol 3-phosphate → CDP-1,2-dioctadecanoylglycerol + Diphosphate | cytosol | 2.7.7.41 | uncultured_Blautia_sp_ERR1022472.RAST.CDS.985 | -
PGSA180: Phosphatidylglycerol synthase (n-C18:0) | CDP-1,2-dioctadecanoylglycerol + Glycerol 3-phosphate → CMP + H+ + Phosphatidylglycerophosphate (dioctadecanoyl, n-C18:0) | cytosol | 2.7.8.5 | uncultured_Blautia_sp_ERR1022472.RAST.CDS.934 | -
PGPP180: phosphatidylglycerol phosphate phosphatase (n-C18:0) | H2O + Phosphatidylglycerophosphate (dioctadecanoyl, n-C18:0) → Phosphatidylglycerol (dioctadecanoyl, n-C18:0) + phosphate | cytosol | 3.1.3.27 | - | -
CLPNS180: stearoyl-cardiolipin synthase | 2 Phosphatidylglycerol (dioctadecanoyl, n-C18:0) ⇌ cardiolipin (tetraoctadecanoyl, n-C18:0) + Glycerol | cytosol | 2.7.8.- | - | -
GLYK: Glycerol Kinase | ATP + Glycerol → ADP + Glycerol 3-phosphate + H+ | cytosol | 2.7.1.30 | uncultured_Blautia_sp_ERR1022472.RAST.CDS.1945 or uncultured_Blautia_sp_ERR1022472.RAST.CDS.1010 or uncultured_Blautia_sp_ERR1022472.RAST.CDS.1898 | -
G3PAT120: glycerol-3-phosphate acyltransferase (C12:0) | Dodecanoyl-ACP (n-C12:0ACP) + Glycerol 3-phosphate → 1-acyl-sn-glycerol 3-phosphate(2-) + acyl carrier protein | cytosol | 2.3.1.15 | uncultured_Blautia_sp_ERR1022472.RAST.CDS.219 or uncultured_Blautia_sp_ERR1022472.RAST.CDS.1198 or uncultured_Blautia_sp_ERR1022472.RAST.CDS.1907 | -
LPLIPAL1A120: Lysophospholipase L1 (2-acylglycerophosphotidate, n-C12:0) | 1-acyl-sn-glycerol 3-phosphate(2-) + H2O → laurate + Glycerol 3-phosphate + H+ | cytosol | 3.1.1.5 | uncultured_Blautia_sp_ERR1022472.RAST.CDS.1957 or uncultured_Blautia_sp_ERR1022472.RAST.CDS.2895 | -
G3PAT141: glycerol-3-phosphate acyltransferase (C14:1) | Glycerol 3-phosphate + cis-tetradec-7-enoyl-[acyl-carrier protein] (n-C14:1) → 1-tetradec-7-enoyl-sn-glycerol 3-phosphate + acyl carrier protein | cytosol | 2.3.1.15 | uncultured_Blautia_sp_ERR1022472.RAST.CDS.219 or uncultured_Blautia_sp_ERR1022472.RAST.CDS.1198 or uncultured_Blautia_sp_ERR1022472.RAST.CDS.1907 | -
LPLIPAL1A141: Lysophospholipase L1 (2-acylglycerophosphotidate, n-C14:1) | 1-tetradec-7-enoyl-sn-glycerol 3-phosphate + H2O → Glycerol 3-phosphate + H+ + tetradecenoate (n-C14:1) | cytosol | 3.1.1.5 | uncultured_Blautia_sp_ERR1022472.RAST.CDS.1957 or uncultured_Blautia_sp_ERR1022472.RAST.CDS.2895 | -
G3PAT160: glycerol-3-phosphate acyltransferase (C16:0) | Glycerol 3-phosphate + Palmitoyl-ACP (n-C16:0ACP) → 1-hexadecanoyl-sn-glycerol 3-phosphate + acyl carrier protein | cytosol | 2.3.1.15 | uncultured_Blautia_sp_ERR1022472.RAST.CDS.1198 or uncultured_Blautia_sp_ERR1022472.RAST.CDS.1907 or uncultured_Blautia_sp_ERR1022472.RAST.CDS.219 | -
LPLIPAL1A160: Lysophospholipase L1 (2-acylglycerophosphotidate, n-C16:0) | 1-hexadecanoyl-sn-glycerol 3-phosphate + H2O → Glycerol 3-phosphate + H+ + Hexadecanoate (n-C16:0) | cytosol | 3.1.1.5 | uncultured_Blautia_sp_ERR1022472.RAST.CDS.1957 or uncultured_Blautia_sp_ERR1022472.RAST.CDS.2895 | -
G3PCT: glycerol-3-phosphate cytidylyltransferase | CTP + Glycerol 3-phosphate + H+ → CDPglycerol + Diphosphate | cytosol | 2.7.7.39 | uncultured_Blautia_sp_ERR1022472.RAST.CDS.2293 or uncultured_Blautia_sp_ERR1022472.RAST.CDS.2624 or uncultured_Blautia_sp_ERR1022472.RAST.CDS.1557 | -
G3PD1: Glycerol-3-Phosphate Dehydrogenase (NAD) | Glycerol 3-phosphate + NAD+ ⇌ Dihydroxyacetone phosphate + H+ + NADH | cytosol | 1.1.1.94 | uncultured_Blautia_sp_ERR1022472.RAST.CDS.3151 | -
ALKP: Alkaline Phosphatase | Dihydroxyacetone phosphate + H2O → glycerone + phosphate | cytosol | 3.1.3.1 | uncultured_Blautia_sp_ERR1022472.RAST.CDS.787 | -
G3PD2: glycerol-3-phosphate dehydrogenase (NADP) | Glycerol 3-phosphate + NADP+ → Dihydroxyacetone phosphate + H+ + NADPH | cytosol | 1.1.1.94 | uncultured_Blautia_sp_ERR1022472.RAST.CDS.3151 | -
PGSAAI15: anteisopentadecanoyl-CDPdiacylglycerolsn-glycerol-3-phosphate 3-phosphatidyltransferase | CDP-1,2-dianteisopentadecanoylglycerol (12-methyl-tetradecanoyl, anteiso-C15) + Glycerol 3-phosphate → CMP + H+ + Phosphatidylglycerophosphate (12-methyl-tetradecanoyl, anteiso-C15) | cytosol | 2.7.8.5 | uncultured_Blautia_sp_ERR1022472.RAST.CDS.934 | -
PGSAAI17: anteisoheptadecanoyl-CDPdiacylglycerolsn-glycerol-3-phosphate 3-phosphatidyltransferase | CDP-1,2-dianteisoheptadecanoylglycerol (14-methyl-hexadecanoyl, anteiso-C17) + Glycerol 3-phosphate → CMP + H+ + Phosphatidylglycerophosphate (14-methyl-hexadecanoyl, anteiso-C17) | cytosol | 2.7.8.5 | uncultured_Blautia_sp_ERR1022472.RAST.CDS.934 | -
PGSAI14: isotetradecanoyl-CDPdiacylglycerolsn-glycerol-3-phosphate 3-phosphatidyltransferase | CDP-1,2-diisotetradecanoylglycerol (12-methyl-tridecanoyl, iso-C14) + Glycerol 3-phosphate → CMP + H+ + Phosphatidylglycerophosphate (12-methyltridecanoyl, iso-C14) | cytosol | 2.7.8.5 | uncultured_Blautia_sp_ERR1022472.RAST.CDS.934 | -
PGSAI15: isopentadecanoyl-CDPdiacylglycerolsn-glycerol-3-phosphate 3-phosphatidyltransferase | CDP-1,2-diisopentadecanoylglycerol (13-methyl-tetradecanoyl, iso-C15) + Glycerol 3-phosphate → CMP + H+ + Phosphatidylglycerophosphate (13-methyltetradecanoyl, iso-C15) | cytosol | 2.7.8.5 | uncultured_Blautia_sp_ERR1022472.RAST.CDS.934 | -
PGSAI16: isohexadecanoyl-CDPdiacylglycerolsn-glycerol-3-phosphate 3-phosphatidyltransferase | CDP-1,2-diisohexadecanoylglycerol (14-methyl-pentadecanoyl, iso-C16) + Glycerol 3-phosphate → CMP + H+ + Phosphatidylglycerophosphate (14-methylpentadecanoyl, iso-C16) | cytosol | 2.7.8.5 | uncultured_Blautia_sp_ERR1022472.RAST.CDS.934 | -
PGSAI17: isoheptadecanoyl-CDPdiacylglycerolsn-glycerol-3-phosphate 3-phosphatidyltransferase | CDP-1,2-diisoheptadecanoylglycerol (15-methyl-hexadecanoyl, iso-C17) + Glycerol 3-phosphate → CMP + H+ + Phosphatidylglycerophosphate (15-methyl-hexadecanoyl, iso-C17) | cytosol | 2.7.8.5 | uncultured_Blautia_sp_ERR1022472.RAST.CDS.934 | -
PSSA180: Phosphatidylserine syntase (n-C18:0) | CDP-1,2-dioctadecanoylglycerol + L-serine → CMP + H+ + phosphatidylserine (dioctadecanoyl, n-C18:0) | cytosol | 2.7.8.8 | uncultured_Blautia_sp_ERR1022472.RAST.CDS.1639 | -
PSD180: Phosphatidylserine decarboxylase (n-C18:0) | H+ + phosphatidylserine (dioctadecanoyl, n-C18:0) → CO2 + phosphatidylethanolamine (dioctadecanoyl, n-C18:0) | cytosol | 4.1.1.65 | uncultured_Blautia_sp_ERR1022472.RAST.CDS.1640 | -
DAGK181: diacylglycerol kinase (n-C18:1) | 1,2-Diacyl-sn-glycerol (dioctadec-11-enoyl, n-C18:1) + ATP → ADP + H+ + 1,2-dioctadec-11-enoyl-sn-glycerol 3-phosphate | cytosol | 2.7.1.107 | uncultured_Blautia_sp_ERR1022472.RAST.CDS.1441 | -
IAHDGK: anteisoheptadecanoyl-Diacylglycerol kinase | 1,2-Dianteisoheptadecanoyl-sn-glycerol + ATP → ADP + H+ + 1,2-dianteisoheptadecanoyl-sn-glycerol 3-phosphate (14-methyl-hexadecanoyl, anteiso-C17) | cytosol | 2.7.1.107 | uncultured_Blautia_sp_ERR1022472.RAST.CDS.1441 | -
DASYNAI17: anteisoheptadecanoyl-phosphatidate cytidylyltransferase | CTP + H+ + 1,2-dianteisoheptadecanoyl-sn-glycerol 3-phosphate (14-methyl-hexadecanoyl, anteiso-C17) → CDP-1,2-dianteisoheptadecanoylglycerol (14-methyl-hexadecanoyl, anteiso-C17) + Diphosphate | cytosol | 2.7.7.41 | uncultured_Blautia_sp_ERR1022472.RAST.CDS.985 | -
PSSAAI17: anteisoheptadecanoyl-CDPdiacylglycerol-serine O-phosphatidyltransferase | CDP-1,2-dianteisoheptadecanoylglycerol (14-methyl-hexadecanoyl, anteiso-C17) + L-serine → CMP + H+ + Phosphatidylserine (14-methyl-hexadecanoyl, anteiso-C17) | cytosol | 2.7.8.8 | uncultured_Blautia_sp_ERR1022472.RAST.CDS.1639 | -
PSDAI17: anteisoheptadecanoyl-phosphatidylserine decarboxylase | H+ + Phosphatidylserine (14-methyl-hexadecanoyl, anteiso-C17) → CO2 + Phosphatidylethanolamine (14-methyl-hexadecanoyl, anteiso-C17) | cytosol | 4.1.1.65 | uncultured_Blautia_sp_ERR1022472.RAST.CDS.1640 | -
IAPDGK: anteisopentadecanoyl-Diacylglycerol kinase | 1,2-Dianteisopentadecanoyl-sn-glycerol + ATP → ADP + H+ + 1,2-dianteisopentadecanoyl-sn-glycerol 3-phosphate (12-methyl-tetradecanoyl, anteiso-C15) | cytosol | 2.7.1.107 | uncultured_Blautia_sp_ERR1022472.RAST.CDS.1441 | -
DASYNAI15: anteisopentadecanoyl-phosphatidate cytidylyltransferase | CTP + H+ + 1,2-dianteisopentadecanoyl-sn-glycerol 3-phosphate (12-methyl-tetradecanoyl, anteiso-C15) → CDP-1,2-dianteisopentadecanoylglycerol (12-methyl-tetradecanoyl, anteiso-C15) + Diphosphate | cytosol | 2.7.7.41 | uncultured_Blautia_sp_ERR1022472.RAST.CDS.985 | -
PSSAAI15: anteisopentadecanoyl-CDPdiacylglycerol-serine O-phosphatidyltransferase | CDP-1,2-dianteisopentadecanoylglycerol (12-methyl-tetradecanoyl, anteiso-C15) + L-serine → CMP + H+ + Phosphatidylserine (12-methyl-tetradecanoyl, anteiso-C15) | cytosol | 2.7.8.8 | uncultured_Blautia_sp_ERR1022472.RAST.CDS.1639 | -
PSDAI15: anteisopentadecanoyl-phosphatidylserine decarboxylase | H+ + Phosphatidylserine (12-methyl-tetradecanoyl, anteiso-C15) → CO2 + Phosphatidylethanolamine (12-methyl-tetradecanoyl, anteiso-C15) | cytosol | 4.1.1.65 | uncultured_Blautia_sp_ERR1022472.RAST.CDS.1640 | -
IHDGK: isoheptadecanoyl-Diacylglycerol kinase | 1,2-Diisoheptadecanoyl-sn-glycerol + ATP → ADP + H+ + 1,2-diisoheptadecanoyl-sn-glycerol 3-phosphate (15-methyl-hexadecanoyl, iso-C17) | cytosol | 2.7.1.107 | uncultured_Blautia_sp_ERR1022472.RAST.CDS.1441 | -
DASYNI17: isoheptadecanoyl-phosphatidate cytidylyltransferase | CTP + H+ + 1,2-diisoheptadecanoyl-sn-glycerol 3-phosphate (15-methyl-hexadecanoyl, iso-C17) → CDP-1,2-diisoheptadecanoylglycerol (15-methyl-hexadecanoyl, iso-C17) + Diphosphate | cytosol | 2.7.7.41 | uncultured_Blautia_sp_ERR1022472.RAST.CDS.985 | -
PSSAI17: isoheptadecanoyl-CDPdiacylglycerol-serine O-phosphatidyltransferase | CDP-1,2-diisoheptadecanoylglycerol (15-methyl-hexadecanoyl, iso-C17) + L-serine → CMP + H+ + Phosphatidylserine (15-methyl-hexadecanoyl, iso-C17) | cytosol | 2.7.8.8 | uncultured_Blautia_sp_ERR1022472.RAST.CDS.1639 | -
PSDI17: isoheptadecanoyl-phosphatidylserine decarboxylase | H+ + Phosphatidylserine (15-methyl-hexadecanoyl, iso-C17) → CO2 + Phosphatidylethanolamine (15-methyl-hexadecanoyl, iso-C17) | cytosol | 4.1.1.65 | uncultured_Blautia_sp_ERR1022472.RAST.CDS.1640 | -
IHXDGK: isohexadecanoyl-Diacylglycerol kinase | 1,2-Diisohexadecanoyl-sn-glycerol + ATP → ADP + H+ + 1,2-diisohexadecanoyl-sn-glycerol 3-phosphate (14-methyl-pentadecanoyl, iso-C16) | cytosol | 2.7.1.107 | uncultured_Blautia_sp_ERR1022472.RAST.CDS.1441 | -
DASYNI16: isohexadecanoyl-phosphatidate cytidylyltransferase | CTP + H+ + 1,2-diisohexadecanoyl-sn-glycerol 3-phosphate (14-methyl-pentadecanoyl, iso-C16) → CDP-1,2-diisohexadecanoylglycerol (14-methyl-pentadecanoyl, iso-C16) + Diphosphate | cytosol | 2.7.7.41 | uncultured_Blautia_sp_ERR1022472.RAST.CDS.985 | -
PSSAI16: isohexadecanoyl-CDPdiacylglycerol-serine O-phosphatidyltransferase | CDP-1,2-diisohexadecanoylglycerol (14-methyl-pentadecanoyl, iso-C16) + L-serine → CMP + H+ + Phosphatidylserine (14-methyl-pentadecanoyl, iso-C16) | cytosol | 2.7.8.8 | uncultured_Blautia_sp_ERR1022472.RAST.CDS.1639 | -
PSDI16: isohexadecanoyl-phosphatidylserine decarboxylase | H+ + Phosphatidylserine (14-methyl-pentadecanoyl, iso-C16) → CO2 + Phosphatidylethanolamine (14-methyl-pentadecanoyl, iso-C16) | cytosol | 4.1.1.65 | uncultured_Blautia_sp_ERR1022472.RAST.CDS.1640 | -
IPDGK: isopentadecanoyl-Diacylglycerol kinase | 1,2-Diisopentadecanoyl-sn-glycerol + ATP → ADP + H+ + 1,2-diisopentadecanoyl-sn-glycerol 3-phosphate (13-methyl-tetradecanoyl, iso-C15) | cytosol | 2.7.1.107 | uncultured_Blautia_sp_ERR1022472.RAST.CDS.1441 | -
DASYNI15: isopentadecanoyl-phosphatidate cytidylyltransferase | CTP + H+ + 1,2-diisopentadecanoyl-sn-glycerol 3-phosphate (13-methyl-tetradecanoyl, iso-C15) → CDP-1,2-diisopentadecanoylglycerol (13-methyl-tetradecanoyl, iso-C15) + Diphosphate | cytosol | 2.7.7.41 | uncultured_Blautia_sp_ERR1022472.RAST.CDS.985 | -
PSSAI15: isopentadecanoyl-CDPdiacylglycerol-serine O-phosphatidyltransferase | CDP-1,2-diisopentadecanoylglycerol (13-methyl-tetradecanoyl, iso-C15) + L-serine → CMP + H+ + Phosphatidylserine (13-methyl-tetradecanoyl, iso-C15) | cytosol | 2.7.8.8 | uncultured_Blautia_sp_ERR1022472.RAST.CDS.1639 | -
PSDI15: isopentadecanoyl-phosphatidylserine decarboxylase | H+ + Phosphatidylserine (13-methyl-tetradecanoyl, iso-C15) → CO2 + Phosphatidylethanolamine (13-methyl-tetradecanoyl, iso-C15) | cytosol | 4.1.1.65 | uncultured_Blautia_sp_ERR1022472.RAST.CDS.1640 | -
ITDGK: isotetradecanoyl-Diacylglycerol kinase | 1,2-Diisotetradecanoyl-sn-glycerol + ATP → ADP + H+ + 1,2-diisotetradecanoyl-sn-glycerol 3-phosphate (12-methyl-tridecanoyl, iso-C14) | cytosol | 2.7.1.107 | uncultured_Blautia_sp_ERR1022472.RAST.CDS.1441 | -
DASYNI14: isotetradecanoyl-phosphatidate cytidylyltransferase | CTP + H+ + 1,2-diisotetradecanoyl-sn-glycerol 3-phosphate (12-methyl-tridecanoyl, iso-C14) → CDP-1,2-diisotetradecanoylglycerol (12-methyl-tridecanoyl, iso-C14) + Diphosphate | cytosol | 2.7.7.41 | uncultured_Blautia_sp_ERR1022472.RAST.CDS.985 | -
PSSAI14: isotetradecanoyl-CDPdiacylglycerol-serine O-phosphatidyltransferase | CDP-1,2-diisotetradecanoylglycerol (12-methyl-tridecanoyl, iso-C14) + L-serine → CMP + H+ + Phosphatidylserine (12-methyl-tridecanoyl, iso-C14) | cytosol | 2.7.8.8 | uncultured_Blautia_sp_ERR1022472.RAST.CDS.1639 | -
PSDI14: isotetradecanoyl-phosphatidylserine decarboxylase | H+ + Phosphatidylserine (12-methyl-tridecanoyl, iso-C14) → CO2 + Phosphatidylethanolamine (12-methyl-tridecanoyl, iso-C14) | cytosol | 4.1.1.65 | uncultured_Blautia_sp_ERR1022472.RAST.CDS.1640 | -
LPLIPAL1A140: Lysophospholipase L1 (2-acylglycerophosphotidate, n-C14:0) | 1-tetradecanoyl-sn-glycerol 3-phosphate + H2O → Glycerol 3-phosphate + H+ + tetradecanoate (n-C14:0) | cytosol | 3.1.1.5 | uncultured_Blautia_sp_ERR1022472.RAST.CDS.1957 or uncultured_Blautia_sp_ERR1022472.RAST.CDS.2895 | -
LPLIPAL1A161: Lysophospholipase L1 (2-acylglycerophosphotidate, n-C16:1) | 1-hexadec-9-enoyl-sn-glycerol 3-phosphate + H2O → Glycerol 3-phosphate + H+ + Hexadecenoate (n-C16:1) | cytosol | 3.1.1.5 | uncultured_Blautia_sp_ERR1022472.RAST.CDS.1957 or uncultured_Blautia_sp_ERR1022472.RAST.CDS.2895 | -
LPLIPAL1A180: Lysophospholipase L1 (2-acylglycerophosphotidate, n-C18:0) | 1-octadecanoyl-sn-glycerol 3-phosphate + H2O → Glycerol 3-phosphate + H+ + octadecanoate (n-C18:0) | cytosol | 3.1.1.5 | uncultured_Blautia_sp_ERR1022472.RAST.CDS.1957 or uncultured_Blautia_sp_ERR1022472.RAST.CDS.2895 | -
LPLIPAL1A181: Lysophospholipase L1 (2-acylglycerophosphotidate, n-C18:1) | 1-octadec-11-enoyl-sn-glycerol 3-phosphate + H2O → Glycerol 3-phosphate + H+ + octadecenoate (n-C18:1) | cytosol | 3.1.1.5 | uncultured_Blautia_sp_ERR1022472.RAST.CDS.1957 or uncultured_Blautia_sp_ERR1022472.RAST.CDS.2895 | -
LPLIPAL1E120: Lysophospholipase L1 (2-acylglycerophosphoethanolamine, n-C12:0) | 1-Acyl-sn-glycero-3-phosphoethanolamine (n-C12:0) + H2O → laurate + sn-Glycero-3-phosphoethanolamine + H+ | cytosol | 3.1.1.5 | uncultured_Blautia_sp_ERR1022472.RAST.CDS.1957 or uncultured_Blautia_sp_ERR1022472.RAST.CDS.2895 | -
LPLIPAL1E140: Lysophospholipase L1 (2-acylglycerophosphoethanolamine, n-C14:0) | 1-Acyl-sn-glycero-3-phosphoethanolamine (n-C14:0) + H2O → sn-Glycero-3-phosphoethanolamine + H+ + tetradecanoate (n-C14:0) | cytosol | 3.1.1.5 | uncultured_Blautia_sp_ERR1022472.RAST.CDS.1957 or uncultured_Blautia_sp_ERR1022472.RAST.CDS.2895 | -
LPLIPAL1E141: Lysophospholipase L1 (2-acylglycerophosphoethanolamine, n-C14:1) | 1-Acyl-sn-glycero-3-phosphoethanolamine (n-C14:1) + H2O → sn-Glycero-3-phosphoethanolamine + H+ + tetradecenoate (n-C14:1) | cytosol | 3.1.1.5 | uncultured_Blautia_sp_ERR1022472.RAST.CDS.1957 or uncultured_Blautia_sp_ERR1022472.RAST.CDS.2895 | -
LPLIPAL1E160: Lysophospholipase L1 (2-acylglycerophosphoethanolamine, n-C16:0) | 1-Acyl-sn-glycero-3-phosphoethanolamine (n-C16:0) + H2O → sn-Glycero-3-phosphoethanolamine + H+ + Hexadecanoate (n-C16:0) | cytosol | 3.1.1.5 | uncultured_Blautia_sp_ERR1022472.RAST.CDS.1957 or uncultured_Blautia_sp_ERR1022472.RAST.CDS.2895 | -
LPLIPAL1E161: Lysophospholipase L1 (2-acylglycerophosphoethanolamine, n-C16:1) | 1-Acyl-sn-glycero-3-phosphoethanolamine (n-C16:1) + H2O → sn-Glycero-3-phosphoethanolamine + H+ + Hexadecenoate (n-C16:1) | cytosol | 3.1.1.5 | uncultured_Blautia_sp_ERR1022472.RAST.CDS.1957 or uncultured_Blautia_sp_ERR1022472.RAST.CDS.2895 | -
LPLIPAL1G120: Lysophospholipase L1 (2-acylglycerophosphoglycerol, n-C12:0) | 1-Acyl-sn-glycero-3-phosphoglycerol (n-C12:0) + H2O → laurate + Glycerophosphoglycerol + H+ | cytosol | 3.1.1.5 | uncultured_Blautia_sp_ERR1022472.RAST.CDS.1957 or uncultured_Blautia_sp_ERR1022472.RAST.CDS.2895 | -
LPLIPAL1G140: Lysophospholipase L1 (2-acylglycerophosphoglycerol, n-C14:0) | 1-Acyl-sn-glycero-3-phosphoglycerol (n-C14:0) + H2O → Glycerophosphoglycerol + H+ + tetradecanoate (n-C14:0) | cytosol | 3.1.1.5 | uncultured_Blautia_sp_ERR1022472.RAST.CDS.1957 or uncultured_Blautia_sp_ERR1022472.RAST.CDS.2895 | -
LPLIPAL1G141: Lysophospholipase L1 (2-acylglycerophosphoglycerol, n-C14:1) | 1-Acyl-sn-glycero-3-phosphoglycerol (n-C14:1) + H2O → Glycerophosphoglycerol + H+ + tetradecenoate (n-C14:1) | cytosol | 3.1.1.5 | uncultured_Blautia_sp_ERR1022472.RAST.CDS.1957 or uncultured_Blautia_sp_ERR1022472.RAST.CDS.2895 | -
LPLIPAL1G160: Lysophospholipase L1 (2-acylglycerophosphoglycerol, n-C16:0) | 1-Acyl-sn-glycero-3-phosphoglycerol (n-C16:0) + H2O → Glycerophosphoglycerol + H+ + Hexadecanoate (n-C16:0) | cytosol | 3.1.1.5 | uncultured_Blautia_sp_ERR1022472.RAST.CDS.1957 or uncultured_Blautia_sp_ERR1022472.RAST.CDS.2895 | -
LPLIPAL1G161: Lysophospholipase L1 (2-acylglycerophosphoglycerol, n-C16:1) | 1-Acyl-sn-glycero-3-phosphoglycerol (n-C16:1) + H2O → Glycerophosphoglycerol + H+ + Hexadecenoate (n-C16:1) | cytosol | 3.1.1.5 | uncultured_Blautia_sp_ERR1022472.RAST.CDS.1957 or uncultured_Blautia_sp_ERR1022472.RAST.CDS.2895 | -
LPLIPAL1G180: Lysophospholipase L1 (2-acylglycerophosphoglycerol, n-C18:0) | 1-Acyl-sn-glycero-3-phosphoglycerol (n-C18:0) + H2O → Glycerophosphoglycerol + H+ + octadecanoate (n-C18:0) | cytosol | 3.1.1.5 | uncultured_Blautia_sp_ERR1022472.RAST.CDS.1957 or uncultured_Blautia_sp_ERR1022472.RAST.CDS.2895 | -
LPLIPAL1G181: Lysophospholipase L1 (2-acylglycerophosphoglycerol, n-C18:1) | 1-Acyl-sn-glycero-3-phosphoglycerol (n-C18:1) + H2O → Glycerophosphoglycerol + H+ + octadecenoate (n-C18:1) | cytosol | 3.1.1.5 | uncultured_Blautia_sp_ERR1022472.RAST.CDS.1957 or uncultured_Blautia_sp_ERR1022472.RAST.CDS.2895 | -
LPLIPAL2A120: Lysophospholipase L2 (2-acylglycerophosphotidate, n-C12:0) | 2-dodecanoyl-sn-glycerol 3-phosphate + H2O → laurate + Glycerol 3-phosphate + 2 H+ | cytosol | 3.1.1.5 | uncultured_Blautia_sp_ERR1022472.RAST.CDS.1957 or uncultured_Blautia_sp_ERR1022472.RAST.CDS.2895 | -
LPLIPAL2A140: Lysophospholipase L2 (2-acylglycerophosphotidate, n-C14:0) | 2-tetradecanoyl-sn-glycerol 3-phosphate + H2O → Glycerol 3-phosphate + 2 H+ + tetradecanoate (n-C14:0) | cytosol | 3.1.1.5 | uncultured_Blautia_sp_ERR1022472.RAST.CDS.1957 or uncultured_Blautia_sp_ERR1022472.RAST.CDS.2895 | -
LPLIPAL2A141: Lysophospholipase L2 (2-acylglycerophosphotidate, n-C14:1) | 2-tetradec-7-enoyl-sn-glycerol 3-phosphate + H2O → Glycerol 3-phosphate + 2 H+ + tetradecenoate (n-C14:1) | cytosol | 3.1.1.5 | uncultured_Blautia_sp_ERR1022472.RAST.CDS.1957 or uncultured_Blautia_sp_ERR1022472.RAST.CDS.2895 | -
LPLIPAL2A160: Lysophospholipase L2 (2-acylglycerophosphotidate, n-C16:0) | 2-hexadecanoyl-sn-glycerol 3-phosphate + H2O → Glycerol 3-phosphate + 2 H+ + Hexadecanoate (n-C16:0) | cytosol | 3.1.1.5 | uncultured_Blautia_sp_ERR1022472.RAST.CDS.1957 or uncultured_Blautia_sp_ERR1022472.RAST.CDS.2895 | -
LPLIPAL2A161: Lysophospholipase L2 (2-acylglycerophosphotidate, n-C16:1) | 2-hexadec-9-enoyl-sn-glycerol 3-phosphate + H2O → Glycerol 3-phosphate + 2 H+ + Hexadecenoate (n-C16:1) | cytosol | 3.1.1.5 | uncultured_Blautia_sp_ERR1022472.RAST.CDS.1957 or uncultured_Blautia_sp_ERR1022472.RAST.CDS.2895 | -
LPLIPAL2A180: Lysophospholipase L2 (2-acylglycerophosphotidate, n-C18:0) | 2-octadecanoyl-sn-glycerol 3-phosphate + H2O → Glycerol 3-phosphate + 2 H+ + octadecanoate (n-C18:0) | cytosol | 3.1.1.5 | uncultured_Blautia_sp_ERR1022472.RAST.CDS.1957 or uncultured_Blautia_sp_ERR1022472.RAST.CDS.2895 | -
LPLIPAL2A181: Lysophospholipase L2 (2-acylglycerophosphotidate, n-C18:1) | 2-octadec-11-enoyl-sn-glycerol 3-phosphate + H2O → Glycerol 3-phosphate + 2 H+ + octadecenoate (n-C18:1) | cytosol | 3.1.1.5 | uncultured_Blautia_sp_ERR1022472.RAST.CDS.1957 or uncultured_Blautia_sp_ERR1022472.RAST.CDS.2895 | -
LPLIPAL2E120: Lysophospholipase L2 (2-acylglycerophosphoethanolamine, n-C12:0) | 2-Acyl-sn-glycero-3-phosphoethanolamine (n-C12:0) + H2O → laurate + sn-Glycero-3-phosphoethanolamine + H+ | cytosol | 3.1.1.5 | uncultured_Blautia_sp_ERR1022472.RAST.CDS.1957 or uncultured_Blautia_sp_ERR1022472.RAST.CDS.2895 | -
LPLIPAL2E140: Lysophospholipase L2 (2-acylglycerophosphoethanolamine, n-C14:0) | 2-Acyl-sn-glycero-3-phosphoethanolamine (n-C14:0) + H2O → sn-Glycero-3-phosphoethanolamine + H+ + tetradecanoate (n-C14:0) | cytosol | 3.1.1.5 | uncultured_Blautia_sp_ERR1022472.RAST.CDS.1957 or uncultured_Blautia_sp_ERR1022472.RAST.CDS.2895 | -
LPLIPAL2E141: Lysophospholipase L2 (2-acylglycerophosphoethanolamine, n-C14:1) | 2-Acyl-sn-glycero-3-phosphoethanolamine (n-C14:1) + H2O → sn-Glycero-3-phosphoethanolamine + H+ + tetradecenoate (n-C14:1) | cytosol | 3.1.1.5 | uncultured_Blautia_sp_ERR1022472.RAST.CDS.1957 or uncultured_Blautia_sp_ERR1022472.RAST.CDS.2895 | -
LPLIPAL2E160: Lysophospholipase L2 (2-acylglycerophosphoethanolamine, n-C16:0) | 2-Acyl-sn-glycero-3-phosphoethanolamine (n-C16:0) + H2O → sn-Glycero-3-phosphoethanolamine + H+ + Hexadecanoate (n-C16:0) | cytosol | 3.1.1.5 | uncultured_Blautia_sp_ERR1022472.RAST.CDS.1957 or uncultured_Blautia_sp_ERR1022472.RAST.CDS.2895 | -
LPLIPAL2E161: Lysophospholipase L2 (2-acylglycerophosphoethanolamine, n-C16:1) | 2-Acyl-sn-glycero-3-phosphoethanolamine (n-C16:1) + H2O → sn-Glycero-3-phosphoethanolamine + H+ + Hexadecenoate (n-C16:1) | cytosol | 3.1.1.5 | uncultured_Blautia_sp_ERR1022472.RAST.CDS.1957 or uncultured_Blautia_sp_ERR1022472.RAST.CDS.2895 | -
LPLIPAL2E180: Lysophospholipase L2 (2-acylglycerophosphoethanolamine, n-C18:0) | 2-Acyl-sn-glycero-3-phosphoethanolamine (n-C18:0) + H2O → sn-Glycero-3-phosphoethanolamine + H+ + octadecanoate (n-C18:0) | cytosol | 3.1.1.5 | uncultured_Blautia_sp_ERR1022472.RAST.CDS.1957 or uncultured_Blautia_sp_ERR1022472.RAST.CDS.2895 | -
LPLIPAL2E181: Lysophospholipase L2 (2-acylglycerophosphoethanolamine, n-C18:1) | 2-Acyl-sn-glycero-3-phosphoethanolamine (n-C18:1) + H2O → sn-Glycero-3-phosphoethanolamine + H+ + octadecenoate (n-C18:1) | cytosol | 3.1.1.5 | uncultured_Blautia_sp_ERR1022472.RAST.CDS.1957 or uncultured_Blautia_sp_ERR1022472.RAST.CDS.2895 | -
LPLIPAL2G120: Lysophospholipase L2 (2-acylglycerophosphoglycerol, n-C12:0) | 2-Acyl-sn-glycero-3-phosphoglycerol (n-C12:0) + H2O → laurate + Glycerophosphoglycerol + H+ | cytosol | 3.1.1.5 | uncultured_Blautia_sp_ERR1022472.RAST.CDS.1957 or uncultured_Blautia_sp_ERR1022472.RAST.CDS.2895 | -
LPLIPAL2G140: Lysophospholipase L2 (2-acylglycerophosphoglycerol, n-C14:0) | 2-Acyl-sn-glycero-3-phosphoglycerol (n-C14:0) + H2O → Glycerophosphoglycerol + H+ + tetradecanoate (n-C14:0) | cytosol | 3.1.1.5 | uncultured_Blautia_sp_ERR1022472.RAST.CDS.1957 or uncultured_Blautia_sp_ERR1022472.RAST.CDS.2895 | -
LPLIPAL2G141: Lysophospholipase L2 (2-acylglycerophosphoglycerol, n-C14:1) | 2-Acyl-sn-glycero-3-phosphoglycerol (n-C14:1) + H2O → Glycerophosphoglycerol + H+ + tetradecenoate (n-C14:1) | cytosol | 3.1.1.5 | uncultured_Blautia_sp_ERR1022472.RAST.CDS.1957 or uncultured_Blautia_sp_ERR1022472.RAST.CDS.2895 | -
LPLIPAL2G160: Lysophospholipase L2 (2-acylglycerophosphoglycerol, n-C16:0) | 2-Acyl-sn-glycero-3-phosphoglycerol (n-C16:0) + H2O → Glycerophosphoglycerol + H+ + Hexadecanoate (n-C16:0) | cytosol | 3.1.1.5 | uncultured_Blautia_sp_ERR1022472.RAST.CDS.1957 or uncultured_Blautia_sp_ERR1022472.RAST.CDS.2895 | -
LPLIPAL2G161: Lysophospholipase L2 (2-acylglycerophosphoglycerol, n-C16:1) | 2-Acyl-sn-glycero-3-phosphoglycerol (n-C16:1) + H2O → Glycerophosphoglycerol + H+ + Hexadecenoate (n-C16:1) | cytosol | 3.1.1.5 | uncultured_Blautia_sp_ERR1022472.RAST.CDS.1957 or uncultured_Blautia_sp_ERR1022472.RAST.CDS.2895 | -
LPLIPAL2G180: Lysophospholipase L2 (2-acylglycerophosphoglycerol, n-C18:0) | 2-Acyl-sn-glycero-3-phosphoglycerol (n-C18:0) + H2O → Glycerophosphoglycerol + H+ + octadecanoate (n-C18:0) | cytosol | 3.1.1.5 | uncultured_Blautia_sp_ERR1022472.RAST.CDS.1957 or uncultured_Blautia_sp_ERR1022472.RAST.CDS.2895 | -
LPLIPAL2G181: Lysophospholipase L2 (2-acylglycerophosphoglycerol, n-C18:1) | 2-Acyl-sn-glycero-3-phosphoglycerol (n-C18:1) + H2O → Glycerophosphoglycerol + H+ + octadecenoate (n-C18:1) | cytosol | 3.1.1.5 | uncultured_Blautia_sp_ERR1022472.RAST.CDS.1957 or uncultured_Blautia_sp_ERR1022472.RAST.CDS.2895 | -
MALACPS: Malonyl-ACP synthase | Acetoacetyl-ACP + CO2 + CoA → Acetyl-CoA + H+ + Malonyl-[acyl-carrier protein] | cytosol | - | uncultured_Blautia_sp_ERR1022472.RAST.CDS.1197 | -